One subsystem of AGORA 1.03 Brevundimonas bacteroides DSM 4726, a genome-scale metabolic model of Brevundimonas bacteroides DSM 4726: 3 reactions and 3 genes.

1. Se-Adenosylselenohomocysteine Hydrolase, EC 3.3.1.1
   Water + Se-Adenosylselenohomocysteine -> Adenosine + Selenohomocysteine  (cytosol)
   Genes: g.240103.CDS.176

2. Selanocystathionine Beta-Synthase, EC 4.2.1.22
   Selenohomocysteine + L-serine -> Water + Selenocystathionine  (cytosol)
   Genes: g.240103.CDS.183

3. Selenophosphate Synthase, EC 2.7.9.3
   ATP + Water + Selenide -> AMP + hydrogenphosphate + Selenophosphate  (cytosol)
   Genes: g.240103.CDS.2560

Subsystem: Selenoamino acid metabolism